AA5 (Toepfer-Lab/C7-maize-syncom): Anaplerotic Reactions
Organism: an organism or community that the file does not name
7 reactions and 8 genes.
The model file names no subsystems; reactions are grouped by the subsystem or pathway that their identifiers have in BiGG, VMH, KEGG or MetaCyc, so a group may be only a fragment of its pathway.

1. Isocitrate lyase (ICL), EC 4.1.3.1
   Isocitrate => Glyoxylate + Succinate  (cytosol)
   Genes: WP_079243025.1

2. Malate synthase (MALS), EC 2.3.3.9
   Acetyl-CoA + Glyoxylate + H2O => CoA + H+ + L-Malate  (cytosol)
   Genes: WP_079243026.1

3. Malic enzyme (NADP) (ME2), EC 1.1.1.40
   L-Malate + NADP+ => CO2 + NADPH + Pyruvate  (cytosol)
   Genes: WP_079240385.1

4. Inorganic diphosphatase (PPA), EC 3.6.1.1
   H2O + Diphosphate => H+ + 2 Phosphate  (cytosol)
   Genes: WP_047375226.1 or WP_079240432.1 or WP_079243700.1

5. Inorganic triphosphatase (PPA2), EC 3.6.1.25
   H2O + Inorganic triphosphate => H+ + Phosphate + Diphosphate  (cytosol)
   Genes: WP_079243700.1

6. Phosphoenolpyruvate carboxylase (PPC), EC 4.1.1.31
   CO2 + H2O + Phosphoenolpyruvate => H+ + Oxaloacetate + Phosphate  (cytosol)
   Genes: WP_079241186.1

7. Phosphoenolpyruvate carboxykinase (PPCK), EC 4.1.1.49
   ATP + Oxaloacetate => ADP + CO2 + Phosphoenolpyruvate  (cytosol)
   Genes: WP_079240179.1

Genes: WP_079243025.1, WP_079243026.1, WP_079240385.1, WP_047375226.1, WP_079240432.1, WP_079243700.1, WP_079241186.1, WP_079240179.1